Lysine biosynthesis in Streptococcus sp. HMSC065C01
Subsystem of 1739422.0 (lanl/friendlyNets), a genome-scale metabolic model of Streptococcus sp. HMSC065C01. It holds 12 reactions and 7 genes.
The model file names no subsystems; reactions are grouped by the subsystem or pathway that their identifiers have in BiGG, VMH, KEGG or MetaCyc, so a group may be only a fragment of its pathway.

1. Acetyl-L,L-diaminopimelate aminotransferase, EC 2.6.1.-
   2-Oxoglutarate + N-acetyl-LL-2,6-diaminopimelate <-> L-2-Acetamido-6-oxopimelate + L-Glutamate  (cytosol)
   Genes: WP_070594692.1

2. N6-Acetyl-LL-2,6-diaminoheptanedioate amidohydrolase, EC 3.5.1.47
   H2O + N-acetyl-LL-2,6-diaminopimelate <-> LL-2,6-Diaminopimelate + Acetate  (cytosol)
   Genes: WP_070594600.1

3. LL-2,6-Diaminoheptanedioate 2-epimerase, EC 5.1.1.7
   LL-2,6-Diaminopimelate -> meso-2,6-Diaminopimelate  (cytosol)

4. meso-2,6-diaminoheptanedioate carboxy-lyase (L-lysine-forming), EC 4.1.1.20
   meso-2,6-Diaminopimelate + H+ -> CO2 + L-Lysine  (cytosol)
   Genes: WP_003008367.1

5. UDP-N-acetylmuramoyl-L-alanyl-D-glutamate:(L)-meso-2,6-diaminoheptanedioate gamma-ligase (ADP-forming), EC 6.3.2.13
   ATP + meso-2,6-Diaminopimelate + UDP-N-acetylmuramoyl-L-alanyl-D-glutamate -> ADP + Phosphate + H+ + UDP-N-acetylmuramoyl-L-alanyl-D-gamma-glutamyl-meso-2-6-diaminopimelate  (cytosol)

6. UDP-N-acetylmuramoyl-L-alanyl-D-glutamyl-meso-2,6-diaminoheptanedioate:D-alanyl-D-alanine ligase(ADP-forming), EC 6.3.2.10, 6.3.2.15
   ATP + Ala-Ala + UDP-N-acetylmuramoyl-L-alanyl-D-gamma-glutamyl-meso-2-6-diaminopimelate -> ADP + Phosphate + H+ + UDP-N-acetylmuramoyl-L-alanyl-D-glutamyl-6-carboxy-L-lysyl-D-alanyl- D-alanine  (cytosol)
   Genes: WP_070595115.1

7. L-aspartate-4-semialdehyde hydro-lyase [adding pyruvate and cyclizing; (2S,4S)-4-hydroxy-2,3,4,5-tetrahydrodipicolinate-forming], EC 4.3.3.7
   Pyruvate + L-Aspartate4-semialdehyde <-> (2S,4S)-4-Hydroxy-2,3,4,5-tetrahydrodipicolinate + H2O + H+  (cytosol)
   Genes: WP_049483556.1

8. 2,3,4,5-tetrahydrodipicolinate:NADP+ 4-oxidoreductase
   H2O + NADP + tetrahydrodipicolinate <-> NADPH + H+ + (2S,4S)-4-Hydroxy-2,3,4,5-tetrahydrodipicolinate  (cytosol)
   Genes: WP_070594848.1

9. 2,3,4,5-tetrahydrodipicolinate:NAD+ 4-oxidoreductase, EC 1.17.1.8
   H2O + NAD + tetrahydrodipicolinate <-> NADH + H+ + (2S,4S)-4-Hydroxy-2,3,4,5-tetrahydrodipicolinate  (cytosol)
   Genes: WP_070594848.1

10. rxn03012, EC 3.5.99.-
   L-2-Amino-6-oxopimelate -> H2O + H+ + tetrahydrodipicolinate  (cytosol)

11. Acetyl-CoA:L-2,3,4,5-tetrahydrodipicolinate N2-acetyltransferase, EC 2.3.1.89
   tetrahydrodipicolinate + H2O + Acetyl-CoA -> CoA + L-2-Acetamido-6-oxopimelate  (cytosol)
   Genes: WP_049497728.1

12. 2,3,4,5-Tetrahydrodipicolinate:NADP+ oxidoreductase, EC 1.3.1.26
   NADP + tetrahydrodipicolinate <-> NADPH + H+ + Dihydrodipicolinate  (cytosol)
   Genes: WP_070594848.1

Genes: WP_070594692.1, WP_049497728.1, WP_070594600.1, WP_003008367.1, WP_070595115.1, WP_070594848.1, WP_049483556.1